One subsystem of Results_151006_Aerobic_0.25_iMM904_NADcorrected_1127_FTHFLm_g_m_n_c (tlawrence3/Tasmanian-Devil), a genome-scale metabolic model of Saccharomyces cerevisiae S288C: 3 reactions and 4 genes.
The model file names no subsystems; reactions are grouped by the subsystem or pathway that their identifiers have in BiGG, VMH, KEGG or MetaCyc, so a group may be only a fragment of its pathway.

reaction | equation | compartment | EC | gene rule | PMID
Glycerol 3 phosphate dehydrogenase  FAD   mitochondrial | Glycerol 3 phosphate → Dihydroxyacetone_phosphate | mitochondrion | 1.1.5.3, 1.1.99.5 | GUT2 [YIL155C] | -
Glycerol dehydrogenase  NADP dependent | Glycerol → Dihydroxyacetone | cytosol | 1.1.1.156 | GCY1 [YOR120W] | -
Dihydroxyacetone kinase | Dihydroxyacetone → Dihydroxyacetone_phosphate | cytosol | 2.7.1.29 | DAK1 [YML070W] or DAK2 [YFL053W] | -

Genes: DAK1, DAK2, GUT2, GCY1

Subsystem: Glycerolipid metabolism